One subsystem of AGORA2 Acinetobacter calcoaceticus DSM 30006 CIP 81 8, a genome-scale metabolic model of Acinetobacter calcoaceticus DSM 30006 CIP 81 8, version 2.01: 30 reactions and 12 genes.

1. 3-deoxy-D-manno-octulosonic-acid 8-phosphate synthease, reversible, EC 2.5.1.55
   D-Arabinose 5-phosphate + Water + Phosphoenolpyruvate <-> 3-Deoxy-D-manno-octulosonate 8-phosphate + hydrogenphosphate  (cytosol)
   Genes: F936_RS08830
   MetaNetX MNXR3176

2. 3-deoxy-manno-octulosonate-8-phosphatase, EC 3.1.3.45
   Water + 3-Deoxy-D-manno-octulosonate 8-phosphate -> 3-Deoxy-D-manno-2-octulosonate + hydrogenphosphate  (cytosol)
   Genes: F936_RS13165
   MetaNetX MNXR3175

3. 3-deoxy-manno-octulosonate cytidylyltransferase, EC 2.7.7.38
   CTP + 3-Deoxy-D-manno-2-octulosonate -> CMP-3-deoxy-D-manno-octulosonate + Diphosphate  (cytosol)
   Genes: F936_RS11240
   MetaNetX MNXR69298

4. 3-deoxy-D-manno-octulosonic acid transferase, EC 2.4.99.13
   CMP-3-deoxy-D-manno-octulosonate + KDO-lipid IV(A) <-> CMP + proton + KDO(2)-lipid IV(A)  (cytosol)
   MetaNetX MNXR3620

5. Endotoxin Synthesis (lauroyl transferase), EC 2.3.1.-
   Dodecanoyl-ACP (n-C12:0ACP) + KDO(2)-lipid IV(A) -> acyl carrier protein + KDO(2)-lipid IV(A) with laurate  (cytosol)
   Genes: F936_RS13290 or F936_RS19135 or F936_RS05470 or F936_RS03495
   MetaNetX MNXR37169

6. Endotoxin Synthesis (myristoyl transferase), EC 2.3.1.-
   KDO(2)-lipid IV(A) with laurate + Myristoyl-ACP (n-C14:0ACP) -> acyl carrier protein + KDO(2)-lipid (A)  (cytosol)
   MetaNetX MNXR26675

7. heptosyltransferase I (LPS core synthesis), EC 2.4.1.-
   ADP-L-glycero-D-manno-heptose + KDO(2)-lipid (A) -> ADP + proton + heptosyl-kdo2-lipidA  (cytosol)
   MetaNetX MNXR2941

8. heptosyltransferase II (LPS core synthesis), EC 2.4.1.-
   ADP-L-glycero-D-manno-heptose + heptosyl-kdo2-lipidA -> ADP + proton + heptosyl-heptosyl-kdo2-lipidA  (cytosol)
   MetaNetX MNXR2942

9. LPS heptose kinase I (LPS core synthesis), EC 2.7.1.166
   ATP + heptosyl-heptosyl-kdo2-lipidA -> ADP + proton + phospho-heptosyl-heptosyl-kdo2-lipidA  (cytosol)
   MetaNetX MNXR69227

10. heptosyltransferase III (LPS core synthesis), EC 2.4.1.-
   ADP-L-glycero-D-manno-heptose + phospho-heptosyl-heptosyl-kdo2-lipidA -> ADP + proton + heptosyl-phospho-heptosyl-heptosyl-kdo2-lipidA  (cytosol)
   MetaNetX MNXR83108

11. LPS heptose kinase II (LPS core synthesis), EC 2.7.1.167
   ATP + heptosyl-phospho-heptosyl-heptosyl-kdo2-lipidA -> ADP + proton + phospho-heptosyl-phospho-heptosyl-heptosyl-kdo2-lipidA  (cytosol)
   MetaNetX MNXR69228

12. 3-deoxy-D-manno-octulosonic acid transferase III (LPS core biosynthesis), EC 2.4.99.12
   CMP-3-deoxy-D-manno-octulosonate + phospho-heptosyl-phospho-heptosyl-heptosyl-kdo2-lipidA -> CMP + proton + kdo-phospho-heptosyl-phospho-heptosyl-heptosyl-kdo2-lipidA  (cytosol)
   MetaNetX MNXR69478

13. rhamnosyltransferase I (LPS core biosynthesis), EC 2.4.1.-
   dTDP-L-rhamnose + kdo-phospho-heptosyl-phospho-heptosyl-heptosyl-kdo2-lipidA -> dTDP + proton + inner core oligosaccharide lipid A (E coli)  (cytosol)
   MetaNetX MNXR94267

14. glucosyltransferase I (LPS core synthesis), EC 2.4.1.-
   inner core oligosaccharide lipid A (E coli) + UDPglucose -> glucosyl-inner core oligosaccharide lipid A + proton + UDP  (cytosol)
   MetaNetX MNXR94192

15. galactosyltransferase I (LPS core synthesis), EC 2.4.1.-
   glucosyl-inner core oligosaccharide lipid A + UDPglucose -> galactosyl-glucosyl-inner core oligosaccharide lipid A + proton + UDP  (cytosol)
   MetaNetX MNXR69104

16. glucosyltransferase II (LPS core synthesis), EC 2.4.1.-
   galactosyl-glucosyl-inner core oligosaccharide lipid A + UDPglucose -> glucosyl-galactosyl-glucosyl-inner core oligosaccharide lipid A + proton + UDP  (cytosol)
   MetaNetX MNXR69158

17. glucosyltransferase III (LPS core synthesis), EC 2.4.1.-
   glucosyl-galactosyl-glucosyl-inner core oligosaccharide lipid A + UDPglucose -> glucosyl-glucosyl-galactosyl-glucosyl-inner core oligosaccharide lipid A + proton + UDP  (cytosol)
   MetaNetX MNXR69159

18. heptosyltransferase IV (LPS core synthesis), EC 2.4.1.56
   ADP-L-glycero-D-manno-heptose + glucosyl-glucosyl-galactosyl-glucosyl-inner core oligosaccharide lipid A -> ADP + core oligosaccharide lipid A + proton  (cytosol)
   MetaNetX MNXR83109

19. 3-deoxy-D-manno-octulosonic acid transferase, EC 2.4.99.12
   CMP-3-deoxy-D-manno-octulosonate + 2,3,23-Tetrakis(beta-hydroxymyristoyl)-D-glucosaminyl-1,6-beta-D-glucosamine 1,4-bisphosphate -> CMP + proton + KDO-lipid IV(A)  (cytosol)
   MetaNetX MNXR3619

20. sedoheptulose 7-phosphate isomerase (reversible), EC 5.3.1.-
   Sedoheptulose 7-phosphate <-> D-Glycero-D-manno-heptose 7-phosphate  (cytosol)
   MetaNetX MNXR19002

21. D-glycero-D-manno-heptose 7-phosphate kinase, EC 2.7.1.167, 2.7.7.70
   ATP + D-Glycero-D-manno-heptose 7-phosphate -> ADP + D-Glycero-D-manno-heptose 1,7-bisphosphate + proton  (cytosol)
   MetaNetX MNXR58824

22. D-glycero-D-manno-heptose 1,7-bisphosphate phosphatase, EC 3.1.3.82, 3.1.3.83
   D-Glycero-D-manno-heptose 1,7-bisphosphate + Water -> D-Glycero-D-manno-heptose 1-phosphate + hydrogenphosphate  (cytosol)
   MetaNetX MNXR2786

23. D-glycero-D-manno-hepose 1-phosphate adenyltransferase, EC 2.7.1.167, 2.7.7.70
   ATP + D-Glycero-D-manno-heptose 1-phosphate + proton -> ADP-D-glycero-D-manno-heptose + Diphosphate  (cytosol)
   MetaNetX MNXR74523

24. ADP-D-glycero-D-manno-heptose epimerase, EC 5.1.3.20
   ADP-D-glycero-D-manno-heptose -> ADP-L-glycero-D-manno-heptose  (cytosol)
   MetaNetX MNXR74422

25. dTDP-4-dehydrorhamnose reductase, reversible, EC 1.1.1.133
   dTDP-4-dehydro-6-deoxy-L-mannose(2-) + proton + Nicotinamide adenine dinucleotide phosphate - reduced <-> dTDP-L-rhamnose + Nicotinamide adenine dinucleotide phosphate  (cytosol)
   MetaNetX MNXR69950

26. UDP-3-O-acetylglucosamine deacetylase, EC 3.5.1.108
   Water + UDP-3-O-(3-hydroxytetradecanoyl)-N-acetylglucosamine -> Acetate + UDP-3-O-(3-hydroxytetradecanoyl)-D-glucosamine  (cytosol)
   Genes: F936_RS01675
   MetaNetX MNXR56025

27. UDP-3-O-(3-hydroxymyristoyl)glucosamine acyltransferase, EC 2.3.1.191
   (R)-3-Hydroxytetradecanoyl-[acyl-carrier protein] + UDP-3-O-(3-hydroxytetradecanoyl)-D-glucosamine -> acyl carrier protein + proton + UDP-2,3-bis(3-hydroxytetradecanoyl)glucosamine  (cytosol)
   Genes: F936_RS08470
   MetaNetX MNXR38093

28. Lipid A disaccaride synthase, EC 2.4.1.182
   2,3-Bis(3-hydroxytetradecanoyl)-beta-D-glucosaminyl 1-phosphate + UDP-2,3-bis(3-hydroxytetradecanoyl)glucosamine -> proton + Lipid A Disaccharide + UDP  (cytosol)
   Genes: F936_RS10845
   MetaNetX MNXR55674

29. Tetraacyldisaccharide 4kinase, EC 2.7.1.130
   ATP + Lipid A Disaccharide -> ADP + proton + 2,3,23-Tetrakis(beta-hydroxymyristoyl)-D-glucosaminyl-1,6-beta-D-glucosamine 1,4-bisphosphate  (cytosol)
   Genes: F936_RS11245
   MetaNetX MNXR5010

30. UDP-sugar hydrolase, EC 3.6.1.45
   Water + UDP-2,3-bis(3-hydroxytetradecanoyl)glucosamine -> 2 proton + 2,3-Bis(3-hydroxytetradecanoyl)-beta-D-glucosaminyl 1-phosphate + UMP  (cytosol)
   Genes: F936_RS07755
   MetaNetX MNXR5314

Genes: F936_RS13290, F936_RS19135, F936_RS05470, F936_RS03495, F936_RS11240, F936_RS13165, F936_RS08830, F936_RS10845, F936_RS11245, F936_RS08470, F936_RS01675, F936_RS07755

Subsystem: Lipopolysaccharide biosynthesis